output_pathwaytools_HS (PaulineGHG/aucomana): 5-methylbenzimidazolyl adenosylcobamide biosynthesis from adenosylcobinamide-GDP
Organism: an organism or community that the file does not name
3 reactions and 3 genes.

1. nicotinate-nucleotide--dimethylbenzimidazole phosphoribosyltransferase
   β-nicotinate D-ribonucleotide + 5-methylbenzimidazole → 5-methylbenzimidazole ribotide phosphate + nicotinate + H+  (cytosol)
   Genes: EcHS_A2114

2. cobalamin 5'-phosphate synthase
   adenosylcobinamide-GDP + 5-methylbenzimidazole ribotide phosphate → Coα-[α-(5-methylbenzimidazolyl)]-Coβ-adenosylcobamide 5'-phosphate + GMP + H+  (cytosol)
   Genes: EcHS_A2115

3. alpha-ribazole phosphatase
   Coα-[α-(5-methylbenzimidazolyl)]-Coβ-adenosylcobamide 5'-phosphate + H2O → Coα-[α-(5-methylbenzimidazolyl)]-Coβ-adenosylcobamide + phosphate  (cytosol)
   Genes: EcHS_A0690